AGORA2 Lactobacillus iners LEAF 3008A a: Pyruvate metabolism
Organism: Lactobacillus iners LEAF 3008A a
9 reactions and 16 genes.
Reactions are grouped by the subsystem they have in other AGORA2 strains.

reaction | equation | compartment | EC | gene rule | PMID
ACALD: acetaldehyde dehydrogenase (acetylating) | Acetaldehyde + CoA + NAD+ <-> Acetyl-CoA + H+ + NADH | cytoplasm | 1.2.1.10 | HMPREF9219_RS03370 | -
PTAr: phosphotransacetylase | Acetyl-CoA + phosphate <-> Acetyl phosphate + CoA | cytoplasm | 2.3.1.8 | WP_006733630.1 or HMPREF9219_RS03430 | -
ACKr: acetate kinase | Acetate + ATP <-> Acetyl phosphate + ADP | cytoplasm | 2.7.2.1 | WP_006736546.1 or HMPREF9219_RS03375 or WP_006730664.1 or HMPREF9219_RS04145 | -
ACTNR: (R)-Acetoin racemase | (R)-Acetoin <-> (S)-Acetoin | cytoplasm | - | HMPREF9219_RS04705 or rpe [WP_006732291.1] | -
ALCD19: alcohol dehydrogenase (glycerol) | D-Glyceraldehyde + H+ + NADH <-> Glycerol + NAD+ | cytoplasm | 1.1.1.1 | HMPREF9219_RS03370 | -
DHAPT: Dihydroxyacetone phosphotransferase | glycerone + Phosphoenolpyruvate -> Dihydroxyacetone phosphate + Pyruvate | cytoplasm | 2.7.1.121 | HMPREF9219_RS01025 or HMPREF9219_RS01025 or HMPREF9219_RS01020 or HMPREF9219_RS01015 | -
L_LACD: L-Lactate dehydrogenase, irreversible | 2 Ferricytochrome c + L-lactate -> 2 Ferrocytochrome C + 2 H+ + Pyruvate | cytoplasm | - | G6Z82_RS04925 [WP_006733930.1] or HMPREF9219_RS04345 or WP_006730563.1 or HMPREF9219_RS00645 | -
L_LACD2: L-Lactate dehydrogenase (ubiquinone) | L-lactate + Ubiquinone-8 -> Pyruvate + Ubiquinol-8 | cytoplasm | 1.1.2.3 | WP_006730563.1 or HMPREF9219_RS00645 or G6Z82_RS04925 [WP_006733930.1] or HMPREF9219_RS04345 | -
L_LACD3: L-Lactate dehydrogenase (menaquinone) | L-lactate + Menaquinone 8 -> Menaquinol 8 + Pyruvate | cytoplasm | 1.1.2.3 | WP_006730563.1 or HMPREF9219_RS00645 or HMPREF9219_RS04345 or G6Z82_RS04925 [WP_006733930.1] | -

Genes: HMPREF9219_RS03370, WP_006736546.1, HMPREF9219_RS03375, WP_006730664.1, HMPREF9219_RS04145, HMPREF9219_RS04705, rpe, HMPREF9219_RS01025, HMPREF9219_RS01020, HMPREF9219_RS01015, G6Z82_RS04925, HMPREF9219_RS04345, WP_006730563.1, HMPREF9219_RS00645, WP_006733630.1, HMPREF9219_RS03430